D-Glutamine and D-glutamate metabolism in Salmonella enterica subsp. enterica serovar Typhi str. CT18
Subsystem of KBase model GCF_000195995.1, a genome-scale metabolic model of Salmonella enterica subsp. enterica serovar Typhi str. CT18. It holds 3 reactions and 3 genes.
The model file names no subsystems; reactions are grouped by the subsystem or pathway that their identifiers have in BiGG, VMH, KEGG or MetaCyc, so a group may be only a fragment of its pathway.

1. UDP-N-acetylmuramate:L-alanine ligase (ADP-forming) (rxn02286_c0), EC 6.3.2.8
   ATP + L-Alanine + UDP-MurNAc -> ADP + Phosphate + H+ + UDP-N-acetylmuramoyl-L-alanine  (cytosol)
   Genes: STY0149

2. UDP-N-acetylmuramoyl-L-alanine:D-glutamate ligase(ADP-forming) (rxn02008_c0), EC 6.3.2.9
   ATP + D-Glutamate + UDP-N-acetylmuramoyl-L-alanine -> ADP + Phosphate + H+ + UDP-N-acetylmuramoyl-L-alanyl-D-glutamate  (cytosol)
   Genes: STY0146

3. glutamate racemase (rxn00193_c0), EC 5.1.1.3
   L-Glutamate <-> D-Glutamate  (cytosol)
   Genes: STY3743

Genes: STY0149, STY0146, STY3743